iIA409_La_W_Cu_mxalafor_bd (mkulyashov/20ZR_CS_GSM_model_mSystems): Nucleotide Salvage Pathway
Organism: an organism or community that the file does not name
21 reactions and 13 genes.
The model file names no subsystems; reactions are grouped by the subsystem or pathway that their identifiers have in BiGG, VMH, KEGG or MetaCyc, so a group may be only a fragment of its pathway.

1. ump kinase (UMPK), EC 2.7.4.14, 2.7.4.22, 2.7.4.4
   ATP + UMP ⇌ ADP + UDP  (cytosol)
   Genes: MEALZ_2494 or MEALZ_2241 or MEALZ_2960

2. nucleoside-diphosphate kinase (atp:udp) (NDPK2), EC 2.7.4.6
   ATP + UDP ⇌ ADP + UTP  (cytosol)
   Genes: MEALZ_0500

3. ribonucleoside-diphosphate reductase (adp) (RNDR1), EC 1.17.4.1
   ADP + a reduced thioredoxin → H2O + an oxidized thioredoxin + dADP  (cytosol)
   Genes: MEALZ_0300

4. nucleoside-diphosphate kinase (atp:dadp) (NDPK8), EC 2.7.4.6
   ATP + dADP → ADP + dATP  (cytosol)
   Genes: MEALZ_0500

5. ribonucleoside-diphosphate reductase (gdp) (RNDR2), EC 1.17.4.1
   a reduced thioredoxin + GDP → H2O + an oxidized thioredoxin + dGDP  (cytosol)
   Genes: MEALZ_0300

6. nucleoside-diphosphate kinase (atp:dgdp) (NDPK5), EC 2.7.4.6
   ATP + dGDP → ADP + dGTP  (cytosol)
   Genes: MEALZ_0500

7. adenylate kinase (ADK1), EC 2.7.4.3
   ATP + AMP → 2 ADP  (cytosol)
   Genes: MEALZ_3530

8. adenine phosphoribosyltransferase (ADPT), EC 2.4.2.7, 2.4.2.8
   5-phospho-alpha-D-ribose 1-diphosphate + adenine → AMP + diphosphate  (cytosol)
   Genes: MEALZ_3092

9. adenosine kinase (ADNK1), EC 2.7.1.20, 2.7.1.74
   ATP + adenosine → H+ + ADP + AMP  (cytosol)

10. nucleoside-diphosphate kinase (atp:gdp) (NDPK1), EC 2.7.4.6
   ATP + GDP → ADP + GTP  (cytosol)
   Genes: MEALZ_0500

11. guanylate kinase (gmp:atp) (GK1), EC 2.7.4.8
   ATP + GMP → ADP + GDP  (cytosol)
   Genes: MEALZ_0371

12. cytidylate kinase (cmp) (CYTK1), EC 2.7.4.14, 2.7.4.25
   ATP + CMP ⇌ ADP + CDP  (cytosol)
   Genes: MEALZ_2494

13. ribonucleoside-diphosphate reductase (cdp) (RNDR3), EC 1.17.4.1
   a reduced thioredoxin + CDP → H2O + an oxidized thioredoxin + dCDP  (cytosol)
   Genes: MEALZ_0300

14. nucleoside-diphosphate kinase (atp:dcdp) (NDPK7), EC 2.7.4.6
   ATP + dCDP → ADP + dCTP  (cytosol)
   Genes: MEALZ_0500

15. dctp deaminase (DCTPD), EC 3.5.4.13
   H2O + dCTP → ammonia + dUTP  (cytosol)
   Genes: MEALZ_3762

16. dutp diphosphatase (DUTPDP), EC 3.6.1.-, 3.6.1.23, 3.6.1.9
   H2O + dUTP → H+ + diphosphate + dUMP  (cytosol)
   Genes: MEALZ_0131

17. thymidylate synthase (TMDS), EC 2.1.1.45
   5,10-methylenetetrahydrofolate + dUMP → dTMP + 7,8-dihydrofolate  (cytosol)
   Genes: MEALZ_0019

18. dtmp kinase (DTMPK), EC 2.7.4.12, 2.7.4.13, 2.7.4.9
   ATP + dTMP → ADP + dTDP  (cytosol)
   Genes: MEALZ_2022

19. nucleoside-diphosphate kinase (atp:dtdp) (NDPK4), EC 2.7.4.6
   ATP + dTDP → ADP + dTTP  (cytosol)
   Genes: MEALZ_0500

20. nucleoside-diphosphate kinase (atp:cdp) (NDPK3), EC 2.7.4.6
   ATP + CDP ⇌ ADP + CTP  (cytosol)
   Genes: MEALZ_0500

21. nicotinate-nucleotide adenylyltransferase (NNATr), EC 2.7.7.1, 2.7.7.18
   H+ + ATP + beta-nicotinate D-ribonucleotide → diphosphate + nicotinate adenine dinucleotide  (cytosol)
   Genes: MEALZ_1846